Aromatic Compound degradation in Alcaligenes faecalis ZD02
Subsystem of EMBL GEMs Alcaligenes faecalis ZD02, a genome-scale metabolic model of Alcaligenes faecalis ZD02. It holds 6 reactions and 2 genes.
The model file names no subsystems; reactions are grouped by the subsystem or pathway that their identifiers have in BiGG, VMH, KEGG or MetaCyc, so a group may be only a fragment of its pathway.

1. Benzoylsuccinyl-CoA thiolase (BSCT)
   Coenzyme A + 4 H+ + O-Succinylbenzoyl-CoA <=> Succinyl-CoA + Benzoyl-CoA  (cytosol)

2. Succinyl:4-hydroxybenzoate CoA transferase (SUCBZT2)
   4-Hydroxybenzoate + Succinyl-CoA <=> Succinate + 4 hydroxybenoyl CoA  (cytosol)

3. Benzaldehyde dehydrogenase (BZDH), EC 1.2.1.29
   H2O + Nicotinamide adenine dinucleotide + Benzaldehyde => 2 H+ + Nicotinamide adenine dinucleotide - reduced + Benzoate  (cytosol)
   Genes: UZ73_RS13075 [WP_045929579_1]

4. Benzoate CoA ligase (BCOALIG), EC 6.2.1.25
   ATP + Coenzyme A + 4 H+ + Benzoate => AMP + Diphosphate + Benzoyl-CoA  (cytosol)
   Genes: UZ73_RS13670 [WP_045929640_1]

5. VNDH 2 (VNDH_2), EC 1.2.1.64
   H2O + Nicotinamide adenine dinucleotide + 4-Hydroxybenzaldehyde => 4-Hydroxybenzoate + 2 H+ + Nicotinamide adenine dinucleotide - reduced  (cytosol)
   Genes: UZ73_RS13075 [WP_045929579_1]

6. 4-hydroxybenzoate--coenzyme A ligase (BCOALIG2), EC 6.2.1.27
   4-Hydroxybenzoate + ATP + Coenzyme A => AMP + Diphosphate + 4 hydroxybenoyl CoA  (cytosol)
   Genes: UZ73_RS13670 [WP_045929640_1]

Genes: UZ73_RS13670, UZ73_RS13075